The Consensus Genome-Scale Metabolic Model of Yeast (hongzhonglu/digital_cell_course): Nicotinate and nicotinamide metabolism
Organism: Saccharomyces cerevisiae S288C
14 reactions and 16 genes.

- CMP + H2O => cytidine + phosphate in the cytoplasm. 5'-nucleotidase (CMP) (EC 3.1.3.-), encoded by PHM8 or SDT1. PMID 11934891, 23670538.
- H2O + UMP => phosphate + uridine in the cytoplasm. 5'-nucleotidase (UMP) (EC 3.1.3.-), encoded by PHM8 or SDT1. PMID 11934891, 23670538.
- ATP + NAD => ADP + H+ + NADP(+) in the cytoplasm. NAD kinase (EC 2.7.1.23, 2.7.1.86), encoded by YEF1 or UTR1. PMID 15978040.
- ATP + NAD => ADP + H+ + NADP(+) in the mitochondrion. NAD kinase (EC 2.7.1.23, 2.7.1.86), encoded by YEF1 or UTR1 or POS5. PMID 15978040.
- H2O + NAD => ADP-ribose + H+ + nicotinamide in the nucleus. NAD nucleosidase nuclear (EC 3.5.1.-), encoded by SIR2 or HST4 or HST1 or HST3 or HST2. PMID 17482543.
- ATP + NADH => ADP + H+ + NADPH in the cytoplasm. NADH kinase (EC 2.7.1.23, 2.7.1.86), encoded by YEF1 or UTR1. PMID 15978040.
- ATP + NADH => ADP + H+ + NADPH in the mitochondrion. NADH kinase mitochondrial (EC 2.7.1.23, 2.7.1.86), encoded by YEF1 or UTR1 or POS5. PMID 15978040.
- H2O + nicotinamide => ammonium + nicotinate in the cytoplasm. nicotinamidase (EC 3.5.1.19), encoded by PNC1.
- ATP + H+ + NMN => diphosphate + NAD in the cytoplasm. nicotinamide-nucleotide adenylyltransferase (EC 2.7.7.1, 2.7.7.18), encoded by POF1 or NMA1. PMID 15078171.
- ATP + H+ + NMN => diphosphate + NAD in the nucleus. nicotinamide-nucleotide adenylyltransferase (EC 2.7.7.1, 2.7.7.18), encoded by NMA2 or NMA1. PMID 15078171.
- 2 H+ + PRPP + quinolinate => carbon dioxide + diphosphate + nicotinic acid D-ribonucleotide in the cytoplasm. nicotinate-nucleotide diphosphorylase (carboxylating) (EC 2.4.2.19), encoded by BNA6.
- ATP + H+ + nicotinic acid D-ribonucleotide => deamido-NAD(+) + diphosphate in the cytoplasm. nicotinate-nucleotide adenylyltransferase (EC 2.7.7.1, 2.7.7.18), encoded by NMA2 or NMA1. PMID 15078171.
- ATP + deamido-NAD(+) + H2O + L-glutamine => AMP + diphosphate + H+ + L-glutamate + NAD in the cytoplasm. NAD synthase (EC 6.3.5.1), encoded by QNS1. PMID 12771147.
- 2 H+ + PRPP + quinolinate => carbon dioxide + diphosphate + nicotinic acid D-ribonucleotide in the mitochondrion. nicotinate-nucleotide diphosphorylase (carboxylating) (EC 2.4.2.19), encoded by BNA6.